AGORA2 Staphylococcus aureus subsp aureus CIG1835: genome-scale metabolic model of Staphylococcus aureus subsp aureus CIG1835 (version 2.01)
AGORA2 reconstructs the metabolism of human-associated microbes: drafts from KBase/ModelSEED refined with the DEMETER pipeline (Heinken et al. 2023, PMID 36658342).

The model has 1394 reactions, 1162 metabolites and 832 genes. Metabolites by compartment: cytosol 1001, extracellular space 161.

Subsystems (reactions, genes):
- Transport, extracellular: 185, 151
- Exchange/demand reaction: 178, 111
- Glycerophospholipid metabolism: 160, 22
- Fatty acid synthesis: 124, 11
- Cell wall biosynthesis: 74, 31
- Nucleotide interconversion: 67, 30
- Valine, leucine, and isoleucine metabolism: 33, 26
- Glycolysis/gluconeogenesis: 33, 33
- Ubiquinone and other terpenoid-quinone biosynthesis: 24, 9
- Arginine and proline metabolism: 24, 25
- Folate metabolism: 24, 18
- Pyrimidine synthesis: 23, 14
- Pyruvate metabolism: 22, 27
- Glycine, serine, alanine, and threonine metabolism: 22, 23
- Citric acid cycle: 21, 22
- Pentose phosphate pathway: 20, 19
- Methionine and cysteine metabolism: 19, 20
- Peptide metabolism: 18, 3
- Histidine metabolism: 17, 16
- Reactions with no subsystem: 15, 20
- Vitamin B2 metabolism: 14, 13
- Aminosugar metabolism: 13, 16
- Vitamin B12 metabolism: 11, 3
- CoA synthesis: 11, 11
- Purine synthesis: 11, 12
- Phenylalanine metabolism: 11, 11
- Purine catabolism: 10, 9
- Heme synthesis: 10, 10
- Pyrimidine catabolism: 10, 4
- NAD metabolism: 10, 8
- Galactose metabolism: 9, 6
- Tryptophan metabolism: 9, 14
- Fatty acid oxidation: 9, 8
- Thiamine metabolism: 9, 9
- Lysine metabolism: 8, 10
- Alanine and aspartate metabolism: 8, 8
- Glutamate metabolism: 7, 8
- Terpenoid backbone biosynthesis: 7, 5
- Glyoxylate and dicarboxylate metabolism: 7, 9
- Glutathione metabolism: 6, 4
- Urea cycle: 6, 7
- Cholesterol metabolism: 6, 5
- Fructose and mannose metabolism: 6, 6
- Propanoate metabolism: 5, 7
- Butanoate metabolism: 5, 5
- Biotin metabolism: 5, 6
- Squalene and cholesterol synthesis: 5, 6
- Starch and sucrose metabolism: 5, 4
- Unassigned: 5, 4
- Beta-alanine metabolism: 4, 3
- Drug metabolism: 4, 3
- Nucleotide salvage pathway: 4, 4
- Vitamin B6 metabolism: 3, 4
- Pentose and glucuronate interconversions: 3, 3
- Tetrahydrobiopterin metabolism: 3, 2
- Naphthalene degradation: 3, 1
- Inositol phosphate metabolism: 3, 1
- Tyrosine metabolism: 3, 4
- ROS detoxification: 3, 8
- Polycyclic aromatic hydrocarbon degradation: 2, 1
- Aminobenzoate degradation: 2, 2
- Methane metabolism: 2, 2
- Oxidative phosphorylation: 2, 5
- tRNA Charging: 2, 2
- Nitrogen metabolism: 2, 1
- Sulfur metabolism: 2, 4
- Benzoate degradation: 1, 1
- Miscellaneous: 1, 0
- Selenoamino acid metabolism: 1, 1
- Biosynthesis of siderophore group nonribosomal peptides: 1, 1
- Lipoate metabolism: 1, 2
- Others: 1, 1